Alanine and aspartate metabolism in Acinetobacter baumannii Ab11111
Subsystem of AGORA2 Acinetobacter baumannii Ab11111, a genome-scale metabolic model of Acinetobacter baumannii Ab11111, version 2.01. It holds 11 reactions and 20 genes.

- 2 D-alanine + ATP → ADP + D-Alanyl-D-alanine + H+ + phosphate in the cytosol. D-alanine--D-alanine ligase (EC 6.3.2.4), no gene assigned.
- L-alanine ⇌ D-alanine in the cytosol. Alanine Racemase (EC 5.1.1.1), encoded by 1168588.3.1407.peg or 1168588.3.3764.peg.
- D-alanine + FAD + H2O → FADH2 + Ammonium + Pyruvate in the cytosol. D-Amino acid dehydrogenase (EC 1.4.99.1), encoded by W9G_RS23110 or W9G_RS12645.
- 2-methyl-3-oxopropanoate + L-alanine ⇌ (S)-3-aminoisobutyric acid + Pyruvate in the cytosol. ala-L[c]:3-oxopropanoate aminotransferase (EC 2.6.1.18), encoded by W9G_RS11155.
- N(omega)-(L-Arginino)succinate ⇌ L-arginine + Fumarate in the cytosol. Argininosuccinate Lyase (EC 4.3.2.1), encoded by 1168588.3.1138_25.peg or 1168588.3.3604_26.peg.
- L-aspartate + ATP + L-citrulline → AMP + N(omega)-(L-Arginino)succinate + H+ + Diphosphate in the cytosol. Argininosuccinate Synthase (EC 6.3.4.5), encoded by 1168588.3.2753_23.peg.
- L-aspartate + ATP + L-glutamine + H2O → AMP + L-asparagine + L-glutamate + H+ + Diphosphate in the cytosol. Asparagine Synthase (Glutamine-Hydrolysing) (EC 6.3.5.4), encoded by W9G_RS08790.
- L-asparagine + H2O → L-aspartate + Ammonium in the cytosol. L-Asparagine Amidohydrolase / Cyanoamino Acid Metabolism / Nitrogen Metabolism Ec:3.5.1.1 Ec:3.5.1.38, encoded by 1168588.3.2270_15.peg or 1168588.3.3444_16.peg.
- L-aspartate + H+ → L-alanine + CO2 in the cytosol. L-aspartate 4-carboxy-lyase (L-alanine-forming) irreversible, encoded by 1168588.3.1376.peg.
- L-aspartate → Fumarate + Ammonium in the cytosol. L-aspartase (EC 4.3.1.1), encoded by W9G_RS14340.
- 2-Oxoglutarate + L-aspartate ⇌ L-glutamate + Oxaloacetate in the cytosol. Aspartate Transaminase (EC 2.6.1.1), encoded by 1168588.3.1289.peg or 1168588.3.155.peg or 1168588.3.1642.peg or 1168588.3.2304.peg or 1168588.3.2320.peg or 1168588.3.3661.peg or 1168588.3.82.peg.